Aliivibrio_sp_A20_bc64_testmultiplegenomes (TheMEMOLab/SalmonMicrobialGenomeAtlas_SMGA): Histidine metabolism
Organism: an organism or community that the file does not name
15 reactions and 14 genes.
The model file names no subsystems; reactions are grouped by the subsystem or pathway that their identifiers have in BiGG, VMH, KEGG or MetaCyc, so a group may be only a fragment of its pathway.

- ATP + 5-Phospho-alpha-D-ribose 1-diphosphate -> H+ + Diphosphate + 1-(5-Phosphoribosyl)-ATP in the cytosol. 1 5 phospho D ribosyl ATP diphosphate phospho alpha D ribosyl transferase (EC 2.4.2.17), encoded by Aliivibrio_sp._A20_bc64__testmultiplegenomes.RAST.CDS.2396.
- H2O + 1-(5-Phosphoribosyl)-ATP -> 2 H+ + Diphosphate + 1-(5-Phosphoribosyl)-AMP in the cytosol. Phosphoribosyl ATP pyrophosphohydrolase (EC 3.6.1.31), encoded by Aliivibrio_sp._A20_bc64__testmultiplegenomes.RAST.CDS.2389.
- H2O + 1-(5-Phosphoribosyl)-AMP <-> 1-(5-Phosphoribosyl)-5-[(5-phosphoribosylamino)methylideneamino]imidazole-4-carboxamide in the cytosol. 1 5 phospho D ribosyl AMP 1 6 hydrolase (EC 3.5.4.19), encoded by Aliivibrio_sp._A20_bc64__testmultiplegenomes.RAST.CDS.2389.
- H+ + 1-(5-Phosphoribosyl)-5-[(5-phosphoribosylamino)methylideneamino]imidazole-4-carboxamide <-> 5-[(5-phospho-1-deoxyribulos-1-ylamino)methylideneamino]-1-(5-phosphoribosyl)imidazole-4-carboxamide in the cytosol. N 5 Phospho D ribosylformimino 5 amino 1 5 phospho D ribosyl 4 imidazolecarboxamide ketol isomerase (EC 5.3.1.16), encoded by Aliivibrio_sp._A20_bc64__testmultiplegenomes.RAST.CDS.2391.
- L-Glutamine + 5-[(5-phospho-1-deoxyribulos-1-ylamino)methylideneamino]-1-(5-phosphoribosyl)imidazole-4-carboxamide -> 2 H+ + L-Glutamate + D-erythro-1-(Imidazol-4-yl)glycerol 3-phosphate + 5-Amino-1-(5-Phospho-D-ribosyl)imidazole-4-carboxamide in the cytosol. R04558 (EC 2.4.2.-, 4.1.3.-, 4.3.2.10), encoded by Aliivibrio_sp._A20_bc64__testmultiplegenomes.RAST.CDS.2392 or Aliivibrio_sp._A20_bc64__testmultiplegenomes.RAST.CDS.2390.
- D-erythro-1-(Imidazol-4-yl)glycerol 3-phosphate -> H2O + 3-(Imidazol-4-yl)-2-oxopropyl phosphate in the cytosol. D erythro 1 Imidazol 4 ylglycerol 3 phosphate hydro lyase (EC 4.2.1.19), encoded by Aliivibrio_sp._A20_bc64__testmultiplegenomes.RAST.CDS.2393.
- 2-Oxoglutarate + L-Histidinol phosphate <-> L-Glutamate + 3-(Imidazol-4-yl)-2-oxopropyl phosphate in the cytosol. 5 Amino 2 oxopentanoate 2 oxoglutarate aminotransferase (EC 2.6.1.9), encoded by Aliivibrio_sp._A20_bc64__testmultiplegenomes.RAST.CDS.2394.
- L-Glutamate + Formamide -> H2O + N-Formimidoyl-L-glutamate in the cytosol. N Formimino L glutamate formiminohydrolase (EC 3.5.3.8), encoded by Aliivibrio_sp._A20_bc64__testmultiplegenomes.RAST.CDS.3666.
- H2O + H+ + 4-Imidazolone-5-propanoate -> N-Formimidoyl-L-glutamate in the cytosol. 4 imidazolone 5 propanoate amidohydrolase (EC 3.5.2.7), encoded by Aliivibrio_sp._A20_bc64__testmultiplegenomes.RAST.CDS.3665.
- H+ + 4-Imidazolone-5-propanoate <-> H2O + Urocanate in the cytosol. 4 5 Dihydro 4 oxo 5 imidazolepropanoate hydro lyase (EC 4.2.1.49), encoded by Aliivibrio_sp._A20_bc64__testmultiplegenomes.RAST.CDS.3667.
- H2O + L-Histidinol phosphate -> Phosphate + L-Histidinol in the cytosol. L Histidinol phosphate phosphohydrolase (EC 3.1.3.15), encoded by Aliivibrio_sp._A20_bc64__testmultiplegenomes.RAST.CDS.2393.
- NAD+ + L-Histidinol <-> H+ + NADH + histl_L in the cytosol. L Histidinol NAD plus oxidoreductase (EC 1.1.1.23), encoded by Aliivibrio_sp._A20_bc64__testmultiplegenomes.RAST.CDS.2395.
- H2O + NAD+ + histl_L -> 2 H+ + NADH + L-Histidine in the cytosol. L histidinal NAD plus oxidoreductase (EC 1.1.1.23), encoded by Aliivibrio_sp._A20_bc64__testmultiplegenomes.RAST.CDS.2395.
- L-Histidine -> Ammonium + Urocanate in the cytosol. L histidine ammonia lyase urocanate forming (EC 4.3.1.3), encoded by Aliivibrio_sp._A20_bc64__testmultiplegenomes.RAST.CDS.3668.
- H2O + NAD+ + Imidazole-4-acetaldehyde -> 2 H+ + NADH + Imidazole-4-acetate in the cytosol. Imidazole acetaldehyde NAD plus oxidoreductase (EC 1.2.1.3), encoded by Aliivibrio_sp._A20_bc64__testmultiplegenomes.RAST.CDS.1621 or Aliivibrio_sp._A20_bc64__testmultiplegenomes.RAST.CDS.2309.